One subsystem of AGORA2 Burkholderiales bacterium YL45, a genome-scale metabolic model of Burkholderiales bacterium YL45, version 2.01: 14 reactions and 16 genes.

reaction | equation | compartment | EC | gene rule | PMID
aspartate kinase, irreversible | L-aspartate + ATP → 4-Phospho-L-aspartate + ADP | cytosol | - | A4V04_RS02500 | -
aspartate-semialdehyde dehydrogenase | L-Aspartate 4-semialdehyde + NADP+ + phosphate ⇌ 4-Phospho-L-aspartate + H+ + NADPH | cytosol | 1.2.1.11 | A4V04_RS03485 | -
Choline sulfate sulfohydrolase | Choline sulfate + H2O → Choline + H+ + sulfate | cytosol | 3.1.6.6 | A4V04_RS03735 | -
homoserine dehydrogenase (NADH) | L-homoserine + NAD+ ⇌ L-Aspartate 4-semialdehyde + H+ + NADH | cytosol | 1.1.1.3 | A4V04_RS07315 | -
homoserine dehydrogenase (NADPH) | L-homoserine + NADP+ ⇌ L-Aspartate 4-semialdehyde + H+ + NADPH | cytosol | 1.1.1.3 | A4V04_RS07315 | -
homoserine kinase | ATP + L-homoserine → ADP + H+ + O-phosphonato-L-homoserine(2-) | cytosol | 2.7.1.39 | A4V04_RS04890 | -
Threonine Synthase | H2O + O-phosphonato-L-homoserine(2-) → phosphate + L-threonine | cytosol | 4.2.3.1 | A4V04_RS07310 or A4V04_RS05080 | -
Threonine Aldolase | L-threonine ⇌ Acetaldehyde + Glycine | cytosol | 4.1.2.5 | A4V04_RS04700 or A4V04_RS01625 | -
Glycine Hydroxymethyltransferase, Reversible | L-serine + 5,6,7,8-Tetrahydrofolate ⇌ Glycine + H2O + 5,10-Methylenetetrahydrofolate | cytosol | 2.1.2.1 | A4V04_RS12295 | -
L-threonine dehydrogenase | NAD+ + L-threonine → L-2-amino-3-oxobutanoic acid + H+ + NADH | cytosol | 1.1.1.103 | A4V04_RS05275 | -
L-Threonine Deaminase | L-threonine → 2-Oxobutanoate + Ammonium | cytosol | 4.3.1.19 | A4V04_RS09605 | -
3-Phospho-D-glycerateNAD+ 2-oxidoreductase | 3-Phospho-D-glycerate + NAD+ ⇌ 3-phosphonatooxypyruvate(3-) + H+ + NADH | cytosol | 1.1.1.95 | A4V04_RS07675 | -
Phosphoserine Transaminase | 3-phosphonatooxypyruvate(3-) + L-glutamate → 2-Oxoglutarate + O-Phospho-L-serine | cytosol | 2.6.1.52 | A4V04_RS01480 | -
Phosphoserine Phosphatase (L-Serine) | H2O + O-Phospho-L-serine → phosphate + L-serine | cytosol | 3.1.3.3 | A4V04_RS07495 or A4V04_RS05435 | -

Subsystem: Glycine, serine, alanine, and threonine metabolism